Tryptophan metabolism in Homo sapiens
Subsystem of blankName (saracardoso/Metabolic_Models), a genome-scale metabolic model of Homo sapiens. It holds 14 reactions and 19 genes.

1. MAR03164, EC 4.2.1.17
   crotonyl-CoA + H2O -> (S)-3-hydroxybutyryl-CoA  (mitochondria)
   Genes: HADHA and EHHADH and ECHS1
   Evidence: PMID 1735445, 8012501, 8188243, 13295248

2. MAR03166, EC 1.1.1.35, 1.1.1.211
   (S)-3-hydroxybutyryl-CoA + NAD+ -> acetoacetyl-CoA + H+ + NADH  (mitochondria)
   Genes: HSD17B10 and HADHA and HADH
   Evidence: PMID 10231530, 10329704, 1651711, 1735445, 6773478, 7150615, 8188243, 8687463, 9553139, 8687463, 10231530

3. MAR03885, EC 2.3.1.9
   acetoacetyl-CoA + CoA <-> 2 acetyl-CoA  (mitochondria)
   Genes: ACAT1
   Evidence: PMID 10064897, 10806397, 1121274, 11330060, 15733928, 1679347, 16927236, 17236799, 1735445, 1979337, 3194209, 6131897, 6378901, 7911016, 8241273, 3709573

4. MAR04250
   2-amino-3-carboxymuconate semialdehyde -> H+ + H2O + quinolinate  (cytosol) Closed in the default model.

5. MAR08091, EC 4.1.1.28
   3-hydroxy-L-kynurenine + H+ -> 3-hydroxykynurenamine + CO2  (cytosol)
   Genes: DDC

6. MAR08092, EC 1.4.3.4
   3-hydroxykynurenamine + O2 -> 4,8-dihydroxyquinoline + H+ + H2O2 + NH3  (cytosol)
   Genes: MAOB or MAOA

7. MAR08563, EC 1.2.1.4, 1.2.1.5
   H2O + indole-3-acetaldehyde + NAD+ -> 2 H+ + indoleacetate + NADH  (mitochondria)
   Genes: ALDH2 or ALDH1B1 or ALDH7A1

8. MAR08564, EC 2.6.1.7
   AKG + kynurenine -> 4-(2-aminophenyl)-2,4-dioxobutanoate + glutamate  (cytosol)
   Genes: AADAT or KYAT3 or KYAT1

9. MAR08565
   4-(2-aminophenyl)-2,4-dioxobutanoate -> 4-hydroxy-2-quinolinecarboxylic acid + H2O  (cytosol)

10. MAR08566, EC 1.14.14.1
   H+ + melatonin + NADPH + O2 -> 6-hydroxymelatonin + H2O + NADP+  (cytosol)
   Genes: CYP1B1 or CYP1A1 or CYP1A2 or CYP2C19 Closed in the default model.

11. RE2426C, EC 3.4.21.59
   H2O + melatonin -> 6-hydroxymelatonin + 2 H+  (cytosol)
   Evidence: PMID 12044950 Closed in the default model.

12. RE2439C, EC 2.5.1.18
   4 H+ + 3 melatonin + 4 O2- -> 3 formyl-N-acetyl-5-methoxykynurenamine + 2 H2O  (cytosol)
   Evidence: PMID 12044950

13. RE2601C, EC 3.4.15.1
   H2O + melatonin -> H+ + melatonin radical  (cytosol)
   Evidence: PMID 12044950 Closed in the default model.

14. RE2746C
   melatonin radical -> cyclic-3-hydroxymelatonin + H+  (cytosol)
   Evidence: PMID 12044950 Closed in the default model.

Genes: HADHA, EHHADH, ECHS1, HSD17B10, HADH, ACAT1, DDC, MAOB, MAOA, ALDH2, ALDH1B1, ALDH7A1, AADAT, KYAT3, KYAT1, CYP1B1, CYP1A1, CYP1A2, CYP2C19